Beta oxidation of even-chain fatty acids (mitochondrial) in Homo sapiens
Subsystem of blankName (saracardoso/Metabolic_Models), a genome-scale metabolic model of Homo sapiens. It holds 59 reactions and 13 genes.

reaction | equation | compartment | EC | gene rule | PMID
MAR03107 | docosanoyl-CoA + FAD -> (2E)-docosenoyl-CoA + FADH2 | mitochondria | 1.3.8.7, 1.3.8.8, 1.3.8.9, 1.3.99.- | ACADVL or ACADL or ACADM or ACAD9 | -
MAR03108 | (2E)-docosenoyl-CoA + H2O -> 3-hydroxydocosanoyl-CoA | mitochondria | 4.2.1.17 | HADHA and EHHADH and ECHS1 | -
MAR03109 | 3-hydroxydocosanoyl-CoA + NAD+ -> 3-oxodocosanoyl-CoA + H+ + NADH | mitochondria | 1.1.1.35, 1.1.1.211 | HSD17B10 and HADHA and HADH | -
MAR03110 | 3-oxodocosanoyl-CoA + CoA -> acetyl-CoA + eicosanoyl-CoA | mitochondria | 2.3.1.16, 1.1.1.211 | HADHA and HADHB and ACAA2 | -
MAR03111 | eicosanoyl-CoA + FAD -> (2E)-eicosenoyl-CoA + FADH2 | mitochondria | 1.3.8.7, 1.3.8.8, 1.3.8.9, 1.3.99.- | ACADVL or ACADL or ACADM or ACAD9 | -
MAR03112 | (2E)-eicosenoyl-CoA + H2O -> 3-hydroxyeicosanoyl-CoA | mitochondria | 4.2.1.17 | HADHA and EHHADH and ECHS1 | -
MAR03113 | 3-hydroxyeicosanoyl-CoA + NAD+ -> 3-oxoeicosanoyl-CoA + H+ + NADH | mitochondria | 1.1.1.35, 1.1.1.211 | HSD17B10 and HADHA and HADH | -
MAR03114 | 3-oxoeicosanoyl-CoA + CoA -> acetyl-CoA + stearoyl-CoA | mitochondria | 2.3.1.16, 1.1.1.211 | HADHA and HADHB and ACAA2 | -
MAR03115 | FAD + stearoyl-CoA -> (2E)-octadecenoyl-CoA + FADH2 | mitochondria | 1.3.8.7, 1.3.8.8, 1.3.8.9, 1.3.99.- | ACADVL or ACADL or ACADM or ACAD9 | - Closed in the default model.
MAR03116 | (2E)-octadecenoyl-CoA + H2O -> 3-hydroxyoctadecanoyl-CoA | mitochondria | 4.2.1.17 | HADHA and EHHADH and ECHS1 | -
MAR03117 | 3-hydroxyoctadecanoyl-CoA + NAD+ -> 3-oxooctadecanoyl-CoA + H+ + NADH | mitochondria | 1.1.1.35, 1.1.1.211 | HSD17B10 and HADHA and HADH | -
MAR03118 | 3-oxooctadecanoyl-CoA + CoA -> acetyl-CoA + palmitoyl-CoA | mitochondria | 2.3.1.16, 1.1.1.211 | HADHA and HADHB and ACAA2 | -
MAR03121 | FAD + palmitoyl-CoA -> (2E)-hexadecenoyl-CoA + FADH2 | mitochondria | 1.3.8.7, 1.3.8.8, 1.3.8.9, 1.3.99.- | ACADVL or ACADL or ACADM or ACAD9 | 13295225, 1540149 Closed in the default model.
MAR03122 | (2E)-hexadecenoyl-CoA + H2O -> (S)-3-hydroxyhexadecanoyl-CoA | mitochondria | 4.2.1.17 | HADHA and EHHADH and ECHS1 | 8012501, 8188243, 1550553
MAR03123 | (S)-3-hydroxyhexadecanoyl-CoA + NAD+ -> 3-oxopalmitoyl-CoA + H+ + NADH | mitochondria | 1.1.1.35, 1.1.1.211 | HSD17B10 and HADHA and HADH | 10231530, 10329704, 1550553, 1651711, 7150615, 8188243, 8687463, 9553139
MAR03125 | 3-oxopalmitoyl-CoA + CoA -> acetyl-CoA + myristoyl-CoA | mitochondria | 2.3.1.16, 1.1.1.211 | HADHA and HADHB and ACAA2 | 10706581, 1121274, 1679347, 3194209, 6378901, 8241273
MAR03128 | FAD + myristoyl-CoA -> (2E)-tetradecenoyl-CoA + FADH2 | mitochondria | 1.3.8.7, 1.3.8.8, 1.3.8.9, 1.3.99.- | ACADVL or ACADL or ACADM or ACAD9 | 13295225, 1540149 Closed in the default model.
MAR03129 | (2E)-tetradecenoyl-CoA + H2O -> (S)-3-hydroxytetradecanoyl-CoA | mitochondria | 4.2.1.17 | HADHA and EHHADH and ECHS1 | 8012501, 8188243, 1550553
MAR03130 | (S)-3-hydroxytetradecanoyl-CoA + NAD+ -> 3-oxotetradecanoyl-CoA + H+ + NADH | mitochondria | 1.1.1.35, 1.1.1.211 | HSD17B10 and HADHA and HADH | 10231530, 10329704, 1550553, 1651711, 7150615, 8188243, 8687463, 9553139, 1550553
MAR03132 | 3-oxotetradecanoyl-CoA + CoA -> acetyl-CoA + lauroyl-CoA | mitochondria | 2.3.1.16, 1.1.1.211 | HADHA and HADHB and ACAA2 | 1121274, 1679347, 3194209, 6378901, 8241273, 1550553
MAR03135 | FAD + lauroyl-CoA -> (2E)-dodecenoyl-CoA + FADH2 | mitochondria | 1.3.8.7, 1.3.8.8, 1.3.8.9, 1.3.99.- | ACADVL or ACADL or ACADM or ACAD9 | 13295225, 1540149 Closed in the default model.
MAR03136 | (2E)-dodecenoyl-CoA + H2O -> (S)-3-hydroxydodecanoyl-CoA | mitochondria | 4.2.1.17 | HADHA and EHHADH and ECHS1 | 8012501, 8188243, 13295248
MAR03137 | (S)-3-hydroxydodecanoyl-CoA + NAD+ -> 3-oxododecanoyl-CoA + H+ + NADH | mitochondria | 1.1.1.35, 1.1.1.211 | HSD17B10 and HADHA and HADH | 10231530, 10329704, 1550553, 1651711, 7150615, 8188243, 8687463, 9553139, 8687463
MAR03139 | 3-oxododecanoyl-CoA + CoA -> acetyl-CoA + decanoyl-CoA | mitochondria | 2.3.1.16, 1.1.1.211 | HADHA and HADHB and ACAA2 | 1121274, 1679347, 3194209, 6378901, 8241273, 1550553
MAR03142 | decanoyl-CoA + FAD -> (2E)-decenoyl-CoA + FADH2 | mitochondria | 1.3.8.7, 1.3.99.- | ACADM or ACAD9 | 13295225, 3597357
MAR03143 | (2E)-decenoyl-CoA + H2O -> (S)-hydroxydecanoyl-CoA | mitochondria | 4.2.1.17 | HADHA and EHHADH and ECHS1 | 8012501, 8188243, 13295248
MAR03144 | (S)-hydroxydecanoyl-CoA + NAD+ -> 3-oxodecanoyl-CoA + H+ + NADH | mitochondria | 1.1.1.35, 1.1.1.211 | HSD17B10 and HADHA and HADH | 10231530, 10329704, 1550553, 1651711, 7150615, 8188243, 8687463, 9553139, 8687463
MAR03146 | 3-oxodecanoyl-CoA + CoA -> acetyl-CoA + octanoyl-CoA | mitochondria | 2.3.1.16, 1.1.1.211 | HADHA and HADHB and ACAA2 | 1121274, 1679347, 3194209, 6378901, 8241273, 1550553
MAR03149 | FAD + octanoyl-CoA -> (2E)-octenoyl-CoA + FADH2 | mitochondria | 1.3.8.7, 1.3.99.- | ACADM or ACAD9 | 13295225, 3597357
MAR03150 | (2E)-octenoyl-CoA + H2O -> (S)-hydroxyoctanoyl-CoA | mitochondria | 4.2.1.17 | HADHA and EHHADH and ECHS1 | 8012501, 8188243, 13295248
MAR03151 | (S)-hydroxyoctanoyl-CoA + NAD+ -> 3-oxooctanoyl-CoA + H+ + NADH | mitochondria | 1.1.1.35, 1.1.1.211 | HSD17B10 and HADHA and HADH | 10231530, 10329704, 1550553, 1651711, 7150615, 8188243, 8687463, 9553139, 8687463
MAR03153 | 3-oxooctanoyl-CoA + CoA -> acetyl-CoA + hexanoyl-CoA | mitochondria | 2.3.1.16, 1.1.1.211 | HADHA and HADHB and ACAA2 | 1121274, 1679347, 3194209, 6378901, 8241273, 1550553
MAR03156 | FAD + hexanoyl-CoA -> (2E)-hexenoyl-CoA + FADH2 | mitochondria | 1.3.8.5 | ACADSB | 13295225, 3597357 Closed in the default model.
MAR03157 | (2E)-hexenoyl-CoA + H2O -> (S)-hydroxyhexanoyl-CoA | mitochondria | 4.2.1.17 | HADHA and EHHADH and ECHS1 | 8012501, 8188243, 13295248
MAR03158 | (S)-hydroxyhexanoyl-CoA + NAD+ -> 3-oxohexanoyl-CoA + H+ + NADH | mitochondria | 1.1.1.35, 1.1.1.211 | HSD17B10 and HADHA and HADH | 10231530, 10329704, 1550553, 1651711, 7150615, 8188243, 8687463, 9553139, 8687463
MAR03160 | 3-oxohexanoyl-CoA + CoA -> acetyl-CoA + butyryl-CoA | mitochondria | 2.3.1.16, 1.1.1.211 | HADHA and HADHB and ACAA2 | 10806397, 1121274, 1679347, 1735445, 1979337, 2048733, 3194209, 6378901, 8241273, 1550553
MAR03398 | (9E)-tetradecenoyl-CoA + 6 CoA + 5 FAD + 6 H2O + 6 NAD+ -> 7 acetyl-CoA + 5 FADH2 + 6 H+ + 6 NADH | mitochondria | 4.2.1.17, 1.1.1.35, 1.1.1.211, 1.3.8.7, 1.3.8.8, 1.3.8.9, 2.3.1.16 | ACAA1 or HSD17B10 or ACADVL or HADHA or ACADL or ACADM or ECHS1 or HADHB or HADH or ACAA2 or ACAD9 | -
MAR03406 | (13Z)-octadecenoyl-CoA + 8 CoA + 7 FAD + 8 H2O + 8 NAD+ -> 9 acetyl-CoA + 7 FADH2 + 8 H+ + 8 NADH | mitochondria | 4.2.1.17, 1.1.1.35, 1.1.1.211, 1.3.8.7, 1.3.8.8, 1.3.8.9, 2.3.1.16 | ACAA1 or HSD17B10 or ACADVL or HADHA or ACADL or ACADM or ECHS1 or HADHB or HADH or ACAA2 or ACAD9 | -
MAR03407 | (9E)-octadecenoyl-CoA + 8 CoA + 7 FAD + 8 H2O + 8 NAD+ -> 9 acetyl-CoA + 7 FADH2 + 8 H+ + 8 NADH | mitochondria | 4.2.1.17, 1.1.1.35, 1.1.1.211, 1.3.8.7, 1.3.8.8, 1.3.8.9, 2.3.1.16 | ACAA1 or HSD17B10 or ACADVL or HADHA or ACADL or ACADM or ECHS1 or HADHB or HADH or ACAA2 or ACAD9 | -
MAR03408 | (7Z)-octadecenoyl-CoA + 8 CoA + 7 FAD + 8 H2O + 8 NAD+ -> 9 acetyl-CoA + 7 FADH2 + 8 H+ + 8 NADH | mitochondria | 4.2.1.17, 1.1.1.35, 1.1.1.211, 1.3.8.7, 1.3.8.8, 1.3.8.9, 2.3.1.16 | ACAA1 or HSD17B10 or ACADVL or HADHA or ACADL or ACADM or ECHS1 or HADHB or HADH or ACAA2 or ACAD9 | -
MAR03409 | (6Z,9Z)-octadecadienoyl-CoA + 8 CoA + 6 FAD + 8 H2O + 8 NAD+ -> 9 acetyl-CoA + 6 FADH2 + 8 H+ + 8 NADH | mitochondria | 4.2.1.17, 1.1.1.35, 1.1.1.211, 1.3.8.7, 1.3.8.8, 1.3.8.9, 2.3.1.16 | ACAA1 or HSD17B10 or ACADVL or HADHA or ACADL or ACADM or ECHS1 or HADHB or HADH or ACAA2 or ACAD9 | - Closed in the default model.
MAR03411 | 9-eicosenoyl-CoA + 9 CoA + 8 FAD + 9 H2O + 9 NAD+ -> 10 acetyl-CoA + 8 FADH2 + 9 H+ + 9 NADH | mitochondria | 4.2.1.17, 1.1.1.35, 1.1.1.211, 1.3.8.7, 1.3.8.8, 1.3.8.9, 2.3.1.16 | ACAA1 or HSD17B10 or ACADVL or HADHA or ACADL or ACADM or ECHS1 or HADHB or HADH or ACAA2 or ACAD9 | -
MAR03413 | (8Z,11Z)-eicosadienoyl-CoA + 9 CoA + 7 FAD + 9 H2O + 9 NAD+ -> 10 acetyl-CoA + 7 FADH2 + 9 H+ + 9 NADH | mitochondria | 4.2.1.17, 1.1.1.35, 1.1.1.211, 1.3.8.7, 1.3.8.8, 1.3.8.9, 2.3.1.16 | ACAA1 or HSD17B10 or ACADVL or HADHA or ACADL or ACADM or ECHS1 or HADHB or HADH or ACAA2 or ACAD9 | -
MAR03414 | (5Z,8Z,11Z)-eicosatrienoyl-CoA + 9 CoA + 6 FAD + 9 H2O + 9 NAD+ -> 10 acetyl-CoA + 6 FADH2 + 9 H+ + 9 NADH | mitochondria | 4.2.1.17, 1.1.1.35, 1.1.1.211, 1.3.8.7, 1.3.8.8, 1.3.8.9, 2.3.1.16 | ACAA1 or HSD17B10 or ACADVL or HADHA or ACADL or ACADM or ECHS1 or HADHB or HADH or ACAA2 or ACAD9 | -
MAR03416 | (11Z)-docosenoyl-CoA + 10 CoA + 9 FAD + 10 H2O + 10 NAD+ -> 11 acetyl-CoA + 9 FADH2 + 10 H+ + 10 NADH | mitochondria | 4.2.1.17, 1.1.1.35, 1.1.1.211, 1.3.8.7, 1.3.8.8, 1.3.8.9, 2.3.1.16 | ACAA1 or HSD17B10 or ACADVL or HADHA or ACADL or ACADM or ECHS1 or HADHB or HADH or ACAA2 or ACAD9 | -
MAR03421 | (7Z,10Z,13Z,16Z)-docosatetraenoyl-CoA + 10 CoA + 6 FAD + 10 H2O + 10 NAD+ -> 11 acetyl-CoA + 6 FADH2 + 10 H+ + 10 NADH | mitochondria | 4.2.1.17, 1.1.1.35, 1.1.1.211, 1.3.8.7, 1.3.8.8, 1.3.8.9, 2.3.1.16 | ACAA1 or HSD17B10 or ACADVL or HADHA or ACADL or ACADM or ECHS1 or HADHB or HADH or ACAA2 or ACAD9 | - Closed in the default model.
MAR03422 | (4Z,7Z,10Z,13Z,16Z)-docosapentaenoyl-CoA + 10 CoA + 5 FAD + 10 H2O + 10 NAD+ -> 11 acetyl-CoA + 5 FADH2 + 10 H+ + 10 NADH | mitochondria | 4.2.1.17, 1.1.1.35, 1.1.1.211, 1.3.8.7, 1.3.8.8, 1.3.8.9, 2.3.1.16 | ACAA1 or HSD17B10 or ACADVL or HADHA or ACADL or ACADM or ECHS1 or HADHB or HADH or ACAA2 or ACAD9 | - Closed in the default model.
MAR03423 | (11Z,14Z)-eicosadienoyl-CoA + 9 CoA + 7 FAD + 9 H2O + 9 NAD+ -> 10 acetyl-CoA + 7 FADH2 + 9 H+ + 9 NADH | mitochondria | 4.2.1.17, 1.1.1.35, 1.1.1.211, 1.3.8.7, 1.3.8.8, 1.3.8.9, 2.3.1.16 | ACAA1 or HSD17B10 or ACADVL or HADHA or ACADL or ACADM or ECHS1 or HADHB or HADH or ACAA2 or ACAD9 | -
MAR03424 | (13Z,16Z)-docosadienoyl-CoA + 10 CoA + 8 FAD + 10 H2O + 10 NAD+ -> 11 acetyl-CoA + 8 FADH2 + 10 H+ + 10 NADH | mitochondria | 4.2.1.17, 1.1.1.35, 1.1.1.211, 1.3.8.7, 1.3.8.8, 1.3.8.9, 2.3.1.16 | ACAA1 or HSD17B10 or ACADVL or HADHA or ACADL or ACADM or ECHS1 or HADHB or HADH or ACAA2 or ACAD9 | -
MAR03425 | 10,13,16-docosatrienoyl-CoA + 10 CoA + 7 FAD + 10 H2O + 10 NAD+ -> 11 acetyl-CoA + 7 FADH2 + 10 H+ + 10 NADH | mitochondria | 4.2.1.17, 1.1.1.35, 1.1.1.211, 1.3.8.7, 1.3.8.8, 1.3.8.9, 2.3.1.16 | ACAA1 or HSD17B10 or ACADVL or HADHA or ACADL or ACADM or ECHS1 or HADHB or HADH or ACAA2 or ACAD9 | -
MAR03426 | 8 CoA + 5 FAD + 8 H2O + linolenoyl-CoA + 8 NAD+ -> 9 acetyl-CoA + 5 FADH2 + 8 H+ + 8 NADH | mitochondria | 4.2.1.17, 1.1.1.35, 1.1.1.211, 1.3.8.7, 1.3.8.8, 1.3.8.9, 2.3.1.16 | ACAA1 or HSD17B10 or ACADVL or HADHA or ACADL or ACADM or ECHS1 or HADHB or HADH or ACAA2 or ACAD9 | - Closed in the default model.
MAR09719 | (6Z,9Z,12Z,15Z)-octadecatetraenoyl-CoA + 8 CoA + 4 FAD + 8 H2O + 8 NAD+ -> 9 acetyl-CoA + 4 FADH2 + 8 H+ + 8 NADH | mitochondria | 4.2.1.17, 1.1.1.35, 1.1.1.211, 1.3.8.7, 1.3.8.8, 1.3.8.9, 2.3.1.16 | ACAA1 or HSD17B10 or ACADVL or HADHA or ACADL or ACADM or ECHS1 or HADHB or HADH or ACAA2 or ACAD9 | - Closed in the default model.
MAR03427 | (8Z,11Z,14Z,17Z)-eicosatetraenoyl-CoA + 9 CoA + 5 FAD + 9 H2O + 9 NAD+ -> 10 acetyl-CoA + 5 FADH2 + 9 H+ + 9 NADH | mitochondria | 4.2.1.17, 1.1.1.35, 1.1.1.211, 1.3.8.7, 1.3.8.8, 1.3.8.9, 2.3.1.16 | ACAA1 or HSD17B10 or ACADVL or HADHA or ACADL or ACADM or ECHS1 or HADHB or HADH or ACAA2 or ACAD9 | - Closed in the default model.
MAR03428 | (5Z,8Z,11Z,14Z,17Z)-eicosapentaenoyl-CoA + 9 CoA + 4 FAD + 9 H2O + 9 NAD+ -> 10 acetyl-CoA + 4 FADH2 + 9 H+ + 9 NADH | mitochondria | 4.2.1.17, 1.1.1.35, 1.1.1.211, 1.3.8.7, 1.3.8.8, 1.3.8.9, 2.3.1.16 | ACAA1 or HSD17B10 or ACADVL or HADHA or ACADL or ACADM or ECHS1 or HADHB or HADH or ACAA2 or ACAD9 | - Closed in the default model.
MAR03429 | (7Z,10Z,13Z,16Z,19Z)-docosapentaenoyl-CoA + 10 CoA + 5 FAD + 10 H2O + 10 NAD+ -> 11 acetyl-CoA + 5 FADH2 + 10 H+ + 10 NADH | mitochondria | 4.2.1.17, 1.1.1.35, 1.1.1.211, 1.3.8.7, 1.3.8.8, 1.3.8.9, 2.3.1.16 | ACAA1 or HSD17B10 or ACADVL or HADHA or ACADL or ACADM or ECHS1 or HADHB or HADH or ACAA2 or ACAD9 | -
MAR03430 | (4Z,7Z,10Z,13Z,16Z,19Z)-docosahexaenoyl-CoA + 10 CoA + 4 FAD + 10 H2O + 10 NAD+ -> 11 acetyl-CoA + 4 FADH2 + 10 H+ + 10 NADH | mitochondria | 4.2.1.17, 1.1.1.35, 1.1.1.211, 1.3.8.7, 1.3.8.8, 1.3.8.9, 2.3.1.16 | ACAA1 or HSD17B10 or ACADVL or HADHA or ACADL or ACADM or ECHS1 or HADHB or HADH or ACAA2 or ACAD9 | - Closed in the default model.
MAR03431 | (11Z,14Z,17Z)-eicosatrienoyl-CoA + 9 CoA + 6 FAD + 9 H2O + 9 NAD+ -> 10 acetyl-CoA + 6 FADH2 + 9 H+ + 9 NADH | mitochondria | 4.2.1.17, 1.1.1.35, 1.1.1.211, 1.3.8.7, 1.3.8.8, 1.3.8.9, 2.3.1.16 | ACAA1 or HSD17B10 or ACADVL or HADHA or ACADL or ACADM or ECHS1 or HADHB or HADH or ACAA2 or ACAD9 | -
MAR03432 | 13,16,19-docosatrienoyl-CoA + 10 CoA + 7 FAD + 10 H2O + 10 NAD+ -> 11 acetyl-CoA + 7 FADH2 + 10 H+ + 10 NADH | mitochondria | 4.2.1.17, 1.1.1.35, 1.1.1.211, 1.3.8.7, 1.3.8.8, 1.3.8.9, 2.3.1.16 | ACAA1 or HSD17B10 or ACADVL or HADHA or ACADL or ACADM or ECHS1 or HADHB or HADH or ACAA2 or ACAD9 | -
MAR03433 | 10,13,16,19-docosatetraenoyl-CoA + 10 CoA + 6 FAD + 10 H2O + 10 NAD+ -> 11 acetyl-CoA + 6 FADH2 + 10 H+ + 10 NADH | mitochondria | 4.2.1.17, 1.1.1.35, 1.1.1.211, 1.3.8.7, 1.3.8.8, 1.3.8.9, 2.3.1.16 | ACAA1 or HSD17B10 or ACADVL or HADHA or ACADL or ACADM or ECHS1 or HADHB or HADH or ACAA2 or ACAD9 | -

Genes: ACADVL, ACADL, ACADM, ACAD9, HADHA, EHHADH, ECHS1, HSD17B10, HADH, HADHB, ACAA2, ACADSB, ACAA1